One subsystem of Bacteroides ovatus SD CMC 3f (cgj-tang/MAMBO_MCMC_run), a genome-scale metabolic model of Bacteroides ovatus SD CMC 3f: 10 reactions and 30 genes.
The model file names no subsystems; reactions are grouped by the subsystem or pathway that their identifiers have in BiGG, VMH, KEGG or MetaCyc, so a group may be only a fragment of its pathway.

reaction | equation | compartment | EC | gene rule | PMID
Amylopectin hydrolysis | Amylopectin, 900 repeat units + 299 Water → 300 maltotriose | extracellular | - | - | -
1,4-beta-D-Glucan glucohydrolase | cellobiose + Water → 2 D-glucose | cytosol | 3.2.1.21 | 0000000.0.peg.1898 [g160] or (0000000.0.peg.2086 [g161] and 0000000.0.peg.3070 [g162]) or 0000000.0.peg.2103 [g163] or 0000000.0.peg.2407 [g164] or 0000000.0.peg.2542 [g165] or 0000000.0.peg.3879 [g166] or 0000000.0.peg.5162 [g167] or 0000000.0.peg.85 [g168] | -
beta-glucosidase (methyl-alpha-D-glucoside) | Water + alpha-Methyl-D-glucoside ⇌ D-glucose + methanol | cytosol | 3.2.1.21 | 0000000.0.peg.1898 [g160] or (0000000.0.peg.2086 [g161] and 0000000.0.peg.3070 [g162]) or 0000000.0.peg.2103 [g163] or 0000000.0.peg.2407 [g164] or 0000000.0.peg.2542 [g165] or 0000000.0.peg.3879 [g166] or 0000000.0.peg.5162 [g167] or 0000000.0.peg.85 [g168] | -
beta-glucosidase | Water + beta-Methylglucoside ⇌ D-glucose + methanol | cytosol | 3.2.1.21 | 0000000.0.peg.1898 [g160] or (0000000.0.peg.2086 [g161] and 0000000.0.peg.3070 [g162]) or 0000000.0.peg.2103 [g163] or 0000000.0.peg.2407 [g164] or 0000000.0.peg.2542 [g165] or 0000000.0.peg.3879 [g166] or 0000000.0.peg.5162 [g167] or 0000000.0.peg.85 [g168] | -
Maltose phosphorylase | Maltose + hydrogenphosphate ⇌ beta D-Glucose 1-phosphate + D-glucose | cytosol | 2.4.1.8 | 0000000.0.peg.3827 [g514] | -
alpha,alpha-Trehalose:orthophosphate beta-D-glucosyltransferase | hydrogenphosphate + Trehalose ⇌ beta D-Glucose 1-phosphate + D-glucose | cytosol | 2.4.1.64 | 0000000.0.peg.3827 [g514] | -
1,4-beta-D-Glucan glucohydrolase, reversible | cellobiose + Water ⇌ 2 beta D-glucose | cytosol | 3.2.1.21 | 0000000.0.peg.1898 [g160] or 0000000.0.peg.1990 [g169] or (0000000.0.peg.2060 [g170] and 0000000.0.peg.2061 [g171]) or (0000000.0.peg.2086 [g161] and 0000000.0.peg.3070 [g162]) or 0000000.0.peg.2103 [g163] or 0000000.0.peg.2407 [g164] or 0000000.0.peg.2542 [g165] or 0000000.0.peg.2840 [g172] or 0000000.0.peg.3863 [g173] or (0000000.0.peg.3878 [g174] and 0000000.0.peg.3879 [g166]) or 0000000.0.peg.5162 [g167] or 0000000.0.peg.85 [g168] | -
Glycogen phosphorylase | Glycogen + proton + hydrogenphosphate ⇌ D-Glucose 1-phosphate + glycogen(n-1) | cytosol | 2.4.1.1 | 0000000.0.peg.1531 [g345] or 0000000.0.peg.469 [g346] or (0000000.0.peg.496 [g347] and 0000000.0.peg.497 [g348]) | -
Glucose-1-phosphate cytidylyltransferase (EC 2.7.7.33) | CTP + D-Glucose 1-phosphate + proton ⇌ CDPglucose + Diphosphate | cytosol | 2.7.7.33 | 0000000.0.peg.1621 [g312] | -
alpha-glucosidase | Water + Maltose → 2 D-glucose | cytosol | 3.2.1.20 | (0000000.0.peg.1163 [g482] and 0000000.0.peg.1850 [g483]) or 0000000.0.peg.2776 [g484] or (0000000.0.peg.3042 [g485] and 0000000.0.peg.3686 [g486]) or 0000000.0.peg.3231 [g487] or 0000000.0.peg.3835 [g488] or (0000000.0.peg.733 [g489] and 0000000.0.peg.736 [g490]) | -

Subsystem: Starch and sucrose metabolism